Methylglyoxal Metabolism in an organism or community that the file does not name
Subsystem of SRR9220228.asm1 (Gibbons-Lab/2021_microbiome_course_data), a genome-scale metabolic model of an organism or community that the file does not name. It holds 8 reactions and 18 genes.
The model file names no subsystems; reactions are grouped by the subsystem or pathway that their identifiers have in BiGG, VMH, KEGG or MetaCyc, so a group may be only a fragment of its pathway.

1. Aminoacetone:oxygen oxidoreductase(deaminating)(flavin-containing) (AACTOOR), EC 1.4.3.21, 1.4.3.4, 1.4.3.6
   Aminoacetone + H2O + O2 → Hydrogen peroxide + Methylglyoxal + Ammonium  (cytosol)
   Genes: k141_219_147

2. Aldose reductase (methylglyoxal) (ALR2), EC 1.1.1.-
   H+ + Methylglyoxal + Nicotinamide adenine dinucleotide phosphate - reduced → Acetol cytosol + Nicotinamide adenine dinucleotide phosphate  (cytosol)
   Genes: k141_221_89 or k141_252_75 or k141_372_29 or k141_412_229 or k141_425_78 or k141_485_121 or k141_485_130 or k141_485_4 or k141_496_22 or k141_496_307

3. Glyoxalase III (GLYOX3), EC 4.2.1.130
   H2O + Methylglyoxal → H+ + D-Lactate  (cytosol)
   Genes: k141_425_265

4. D-Lactaldehyde:NAD+ 1-oxidoreductase (LALDO2x), EC 1.1.1.78, 1.1.1.79
   H+ + Methylglyoxal + Nicotinamide adenine dinucleotide - reduced → D-Lactaldehyde + Nicotinamide adenine dinucleotide  (cytosol)
   Genes: k141_252_75 or k141_38_24 or k141_485_130

5. Lacaldehyde reductase (R-propane-1,2-diol forming) (LCARR), EC 1.1.1.77
   H+ + D-Lactaldehyde + Nicotinamide adenine dinucleotide - reduced ⇌ (R)-Propane-1,2-diol + Nicotinamide adenine dinucleotide  (cytosol)
   Genes: k141_299_23 or k141_485_130

6. Lactoylglutathione lyase (LGTHL), EC 4.4.1.5
   Reduced glutathione + Methylglyoxal → (R)-S-Lactoylglutathione  (cytosol)
   Genes: k141_221_56 or k141_412_7 or k141_425_265

7. Hydroxyacylglutathione hydrolase (GLYOX), EC 3.1.2.6
   H2O + (R)-S-Lactoylglutathione → Reduced glutathione + H+ + D-Lactate  (cytosol)
   Genes: k141_425_265 or k141_454_206

8. Methylglyoxal synthase (MGSA), EC 4.2.3.3
   Dihydroxyacetone phosphate → Methylglyoxal + Phosphate  (cytosol)
   Genes: k141_216_217 (can also be spontaneous)